One subsystem of Lactobacillus plantarum strain Lp820 (Tjmoutinho/Lactobacillus), a genome-scale metabolic model of Lactiplantibacillus plantarum: 10 reactions and 8 genes.
The model file names no subsystems; reactions are grouped by the subsystem or pathway that their identifiers have in BiGG, VMH, KEGG or MetaCyc, so a group may be only a fragment of its pathway.

1. 2-amino-4-hydroxy-6-(D-erythro-1,2,3-trihydroxypropyl)-7,8-dihydropteridine glycolaldehyde-lyase, EC 4.1.2.25
   Dihydroneopterin ⇌ Glycolaldehyde + 6-hydroxymethyl dihydropterin  (cytosol)
   Genes: 1590_._585_._peg_._2236

2. ATP:2-amino-4-hydroxy-6-hydroxymethyl-7,8-dihydropteridine 6'-pyrophosphotransferase, EC 2.7.6.3
   ATP + 6-hydroxymethyl dihydropterin ⇌ AMP + H+ + 2-Amino-4-hydroxy-6-hydroxymethyl-7-8-dihydropteridinediphosphate  (cytosol)
   Genes: 1590_._585_._peg_._2235

3. 2-amino-4-hydroxy-6-hydroxymethyl-7,8-dihydropteridine-diphosphate:4-aminobenzoate 2-amino-4-hydroxydihydropteridine-6-methenyltransferase, EC 2.5.1.15
   ABEE + 2-Amino-4-hydroxy-6-hydroxymethyl-7-8-dihydropteridinediphosphate → PPi + H+ + Dihydropteroate  (cytosol)
   Genes: 1590_._585_._peg_._2231 or 1590_._585_._peg_._1022

4. 2-amino-4-hydroxy-6-hydroxymethyl-7,8-dihydropteridine:4-aminobenzoate 2-amino-4-hydroxydihydropteridine-6-methenyltransferase, EC 2.5.1.15
   ABEE + 6-hydroxymethyl dihydropterin ⇌ H2O + Dihydropteroate  (cytosol)
   Genes: 1590_._585_._peg_._2231 or 1590_._585_._peg_._1022

5. 7,8-dihydropteroate:L-glutamate ligase (ADP-forming), EC 6.3.2.12, 6.3.2.17
   ATP + L-Glutamate + Dihydropteroate → ADP + Phosphate + H+ + Dihydrofolate  (cytosol)
   Genes: (1590_._585_._peg_._1286 or 1590_._585_._peg_._2233) and (1590_._585_._peg_._1286 or 1590_._585_._peg_._2233)

6. GTP 8,9-hydrolase, EC 3.5.4.16
   H2O + GTP → Formamidopyrimidine nucleoside triphosphate  (cytosol)
   Genes: 1590_._585_._peg_._2234 or 1590_._585_._peg_._19

7. formamidopyrimidine nucleoside triphosphate amidohydrolase, EC 3.5.4.16
   H2O + Formamidopyrimidine nucleoside triphosphate ⇌ Formate + H+ + 2,5-Diaminopyrimidine nucleoside triphosphate  (cytosol)
   Genes: 1590_._585_._peg_._2234 or 1590_._585_._peg_._19

8. 2,5-Diaminopyrimidine nucleoside triphosphate mutase, EC 3.5.4.16
   2,5-Diaminopyrimidine nucleoside triphosphate ⇌ 2,5-Diamino-6-(5'-triphosphoryl-3',4'-trihydroxy-2'-oxopentyl)- amino-4-oxopyrimidine  (cytosol)
   Genes: 1590_._585_._peg_._2234 or 1590_._585_._peg_._19

9. 2-Amino-4-hydroxy-6-(erythro-1,2,3-trihydroxypropyl) dihydropteridine triphosphate hydrolase, EC 3.5.4.16
   2,5-Diamino-6-(5'-triphosphoryl-3',4'-trihydroxy-2'-oxopentyl)- amino-4-oxopyrimidine → H2O + 7,8-Dihydroneopterin 3'-triphosphate  (cytosol)
   Genes: 1590_._585_._peg_._2234 or 1590_._585_._peg_._19

10. Tetrahydrofolate:L-glutamate gamma-ligase (ADP-forming), EC 6.3.2.17
   ATP + L-Glutamate + Tetrahydrofolate → ADP + Phosphate + H+ + THF-L-glutamate  (cytosol)
   Genes: (1590_._585_._peg_._1286 or 1590_._585_._peg_._2233) and (1590_._585_._peg_._1286 or 1590_._585_._peg_._2233)

Genes: 1590_._585_._peg_._2231, 1590_._585_._peg_._1022, 1590_._585_._peg_._2236, 1590_._585_._peg_._2234, 1590_._585_._peg_._19, 1590_._585_._peg_._2235, 1590_._585_._peg_._1286, 1590_._585_._peg_._2233

Subsystem: Folate biosynthesis